Amino sugar and nucleotide sugar metabolism in Komagataella phaffii GS115
Subsystem of P. pastoris model iMT1026 v3 (Ampholyt/ppa-yli-comparison), a genome-scale metabolic model of Komagataella phaffii GS115. It holds 10 reactions and 14 genes.

- H2O + D-Glucosamine 6-phosphate -> Ammonium + D-Fructose 6-phosphate in the cytosol. glucosamine-6-phosphate deaminase (EC 3.5.99.6), encoded by PAS_chr2-1_0626.
- NADH + 2 Ferricytochrome b5 -> H+ + NAD+ + 2 Ferrocytochrome b5 in the cytosol. NADH:ferricytochrome-b5 oxidoreductase (EC 1.6.2.2), encoded by PAS_chr4_0149 or PAS_chr2-1_0199.
- H2O + Chitin (monomer) -> Chitosan + Acetate in the extracellular space. chitin deacetylase (EC 3.5.1.41), encoded by PAS_chr1-1_0103.
- Diphosphate + UDP-D-galacturonate <-> H+ + UTP + 1-Phospho-alpha-D-galacturonate in the cytosol. UTP:1-Phospho-alpha-D-galacturonate uridylyltransferase (EC 2.7.7.-), encoded by PAS_chr2-1_0512.
- H+ + UTP + N-Acetyl-D-glucosamine 1-phosphate <-> Diphosphate + UDP-N-acetyl-D-glucosamine in the cytosol. UDP-N-acetylglucosamine diphosphorylase (EC 2.7.7.23), encoded by PAS_chr3_0676.
- UDP-N-acetyl-D-glucosamine -> H+ + UDP + Chitin (monomer) in the cytosol. chitin synthase (EC 2.4.1.16), encoded by PAS_chr1-1_0393 or PAS_chr2-2_0094 or PAS_chr2-1_0065.
- H2O + Chitin (monomer) -> N-Acetyl-D-glucosamine in the cytosol. chitinase (EC 3.2.1.14), encoded by PAS_chr3_0107.
- H+ + NADPH + Uridine -> NADP + 3,4-dihydrouridine in the cytosol. tRNA-dihydrouridine synthase (EC 1.-.-.-), encoded by PAS_chr1-4_0247 or PAS_FragB_0019.
- Acetyl-CoA + D-Glucosamine 6-phosphate <-> H+ + CoA + N-Acetyl-D-glucosamine 6-phosphate in the cytosol. N-acetylglucosamine-6-phosphate synthase (EC 2.3.1.4), encoded by PAS_chr4_0060.
- N-Acetyl-D-glucosamine 6-phosphate <-> N-Acetyl-D-glucosamine 1-phosphate in the cytosol. phosphoacetylglucosamine mutase (EC 5.4.2.3), encoded by PAS_chr1-1_0067.

Genes: PAS_chr2-1_0626, PAS_chr3_0107, PAS_chr4_0149, PAS_chr2-1_0199, PAS_chr1-1_0103, PAS_chr2-1_0512, PAS_chr1-4_0247, PAS_FragB_0019, PAS_chr4_0060, PAS_chr1-1_0067, PAS_chr1-1_0393, PAS_chr2-2_0094, PAS_chr2-1_0065, PAS_chr3_0676